Ubiquinone and other pterpenoids biosynthesis in an organism or community that the file does not name
Subsystem of ModelinRefCondition_csn_c (bgoli/cbmpy-dev), a genome-scale metabolic model of an organism or community that the file does not name. It holds 7 reactions.
The model file names no subsystems; reactions are grouped by the subsystem or pathway that their identifiers have in BiGG, VMH, KEGG or MetaCyc, so a group may be only a fragment of its pathway.

- 2 Oxidized ferredoxin + Phytyl diphosphate + 1,4-Dihydroxy-2-naphthoate -> H+ + CO2 + Diphosphate + 2 Reduced ferredoxin + Demethylphylloquinone in the cytosol. 1,4-dihydroxy-2-naphthoate phytyltransferase, no gene assigned.
- H+ + Homogentisate + Phytyl diphosphate -> CO2 + Diphosphate + 2-Methyl-6-phytylquinol in the cytosol. homogenitisate phytyltransferase (EC 2.5.1.115), no gene assigned.
- 2-Methyl-6-phytylquinol -> delta-Tocopherol in the cytosol. tocopherol cyclase (d) (EC 5.5.1.24), no gene assigned.
- S-Adenosyl-L-methionine + delta-Tocopherol <-> H+ + S-Adenosyl-L-homocysteine + beta-Tocopherol in the cytosol. tocopherol O-methyltransferase(2) (EC 2.1.1.95), no gene assigned.
- S-Adenosyl-L-methionine + 2-Methyl-6-phytylquinol <-> H+ + S-Adenosyl-L-homocysteine + 2,3-Dimethyl-5-phytylquinol in the cytosol. 2-methyl-6-phytylbenzoquinone methyltransferase (EC 2.1.1.295), no gene assigned.
- 2,3-Dimethyl-5-phytylquinol <-> gamma-Tocopherol in the cytosol. tocopherol cyclase (g) (EC 5.5.1.24), no gene assigned.
- S-Adenosyl-L-methionine + gamma-Tocopherol <-> H+ + S-Adenosyl-L-homocysteine + alpha-Tocopherol in the cytosol. tocopherol O-methyltransferase (EC 2.1.1.95), no gene assigned.